One subsystem of GCF_964242455.1 (pascalaldo/bigg_models_data), a genome-scale metabolic model of an organism or community that the file does not name: 13 reactions and 16 genes.
The model file names no subsystems; reactions are grouped by the subsystem or pathway that their identifiers have in BiGG, VMH, KEGG or MetaCyc, so a group may be only a fragment of its pathway.

1. 4-(cytidine 5'-diphospho)-2-C-methyl-D-erythritol kinase
   4-(cytidine 5'-diphospho)-2-C-methyl-D-erythritol + ATP -> 2-phospho-4-(cytidine 5'-diphospho)-2-C-methyl-D-erythritol + ADP + H+  (cytosol)
   Genes: CLOINNGCF_964242455_09525

2. ATP:GTP 3'-diphosphotransferase, EC 2.7.6.5
   ATP + GTP -> AMP + Guanosine 3'-diphosphate 5'-triphosphate + H+  (cytosol)
   Genes: CLOINNGCF_964242455_02190

3. NAD kinase
   ATP + Nicotinamide adenine dinucleotide -> ADP + Nicotinamide adenine dinucleotide phosphate + H+  (cytosol)
   Genes: CLOINNGCF_964242455_10025

4. Purine-nucleoside phosphorylase
   Phosphate + N Ribosylnicotinamide <-> Nicotinamide + Alpha-D-Ribose 1-phosphate + H+  (cytosol)
   Genes: CLOINNGCF_964242455_17220

5. Phosphopantothenate-cysteine ligase
   D-4'-Phosphopantothenate + CTP + L-Cysteine -> N-((R)-4-Phosphopantothenoyl)-L-cysteine + CMP + Diphosphate + H+  (cytosol)
   Genes: CLOINNGCF_964242455_07825

6. Pyridoxal kinase
   ATP + Pyridoxal -> ADP + Pyridoxal 5'-phosphate + H+  (cytosol)

7. Staphyloferrin A Mediated Iron Acquisition
   Fe2+ + Staphyloferrin A <-> Iron bound extracellular staphyloferrin A  (extracellular space)
   Genes: CLOINNGCF_964242455_01205

8. Staphyloferrin B Mediated Iron Acquisition
   Fe2+ + Staphyloferrin B <-> Iron bound extracellular staphyloferrin B  (extracellular space)
   Genes: CLOINNGCF_964242455_01205

9. Hydrogen peroxide reductase (thioredoxin), EC 1.11.1.15, 1.11.1.16
   Hydrogen peroxide + Reduced thioredoxin -> 2 H2O + Oxidized thioredoxin  (cytosol)
   Genes: CLOINNGCF_964242455_05105 or CLOINNGCF_964242455_08530 or CLOINNGCF_964242455_09160 or CLOINNGCF_964242455_10695 or CLOINNGCF_964242455_15410 or (CLOINNGCF_964242455_01135 and CLOINNGCF_964242455_10695) or (CLOINNGCF_964242455_05105 and CLOINNGCF_964242455_15410) or (CLOINNGCF_964242455_09160 and CLOINNGCF_964242455_15410) or (CLOINNGCF_964242455_11875 and CLOINNGCF_964242455_15410)

10. Thiazole phosphate synthesis
   ATP + L-Cysteine + 1-deoxy-D-xylulose 5-phosphate + L-Tyrosine -> 4-Hydroxy-benzyl alcohol + 4-Methyl-5-(2-phosphoethyl)-thiazole + L-Alanine + AMP + CO2 + H2O + Diphosphate + H+  (cytosol)
   Genes: CLOINNGCF_964242455_00860

11. Thiamine diphosphokinase
   ATP + Thiamin -> AMP + Thiamine diphosphate + H+  (cytosol)
   Genes: CLOINNGCF_964242455_19065

12. GcvH-L complex ADP ribosylation
   N-Lipoyl gcvh-L protein + Nicotinamide adenine dinucleotide -> N-Lipoyl ADP-ribose gcvh-L protein + Nicotinamide  (cytosol)

13. GcvH-L complex reverse ADP ribosylation
   N-Lipoyl ADP-ribose gcvh-L protein + H2O -> ADPribose + N-Lipoyl gcvh-L protein + H+  (cytosol)
   Genes: CLOINNGCF_964242455_09465

Subsystem: Cofactor and Prosthetic Group Metabolism